One subsystem of GCF_000154205.1_ASM15420v1_genomic (zimmmermann-kogadeeva-group/GEMsembler), a genome-scale metabolic model of an organism or community that the file does not name: 12 reactions and 13 genes.

- NAD + L-Malate => CO2 + Pyruvate + NADH in the cytosol. (S)-malate:NAD+ oxidoreductase (decarboxylating) (EC 1.1.1.38), encoded by NZ_DS362242.1_26243_28486.
- Pyruvate + ATP + Phosphate => 2 H+ + AMP + PPi + Phosphoenolpyruvate in the cytosol. ATP:pyruvate,phosphate phosphotransferase (EC 2.7.9.1), encoded by NZ_DS362244.1_278400_281072.
- CO2 + H2O + Phosphoenolpyruvate => H+ + Phosphate + Oxaloacetate in the cytosol. phosphate:oxaloacetate carboxy-lyase (adding phosphate;phosphoenolpyruvate-forming) (EC 4.1.1.31), no gene assigned.
- H+ + Oxaloacetate => CO2 + Pyruvate in the cytosol. oxaloacetate carboxy-lyase (pyruvate-forming) (EC 1.1.1.40), encoded by (NZ_DS362233.1_7377_6394 or NZ_DS362242.1_26243_28486 or NZ_DS362244.1_249573_249998) and (NZ_DS362240.1_101094_102251 or NZ_DS362241.1_127394_128461).
- NAD + L-Malate <=> H+ + NADH + Oxaloacetate in the cytosol. (S)-malate:NAD+ oxidoreductase (EC 1.1.1.37), encoded by NZ_DS362247.1_146690_147550.
- 2-Oxoglutarate + L-Aspartate <=> L-Glutamate + Oxaloacetate in the cytosol. L-Aspartate:2-oxoglutarate aminotransferase (EC 2.6.1.1), encoded by NZ_DS362220.1_144831_143671 or NZ_DS362231.1_21571_22740 or NZ_DS362236.1_40060_38915 or NZ_DS362241.1_117637_119247 or NZ_DS362247.1_263110_261971 or NZ_DS362249.1_19696_18503.
- 2-Oxoglutarate + L-Phenylalanine <=> L-Glutamate + Phenylpyruvate in the cytosol. L-Phenylalanine:2-oxoglutarate aminotransferase (EC 2.6.1.1, 2.6.1.57, 2.6.1.27), encoded by NZ_DS362220.1_144831_143671 or NZ_DS362231.1_21571_22740 or NZ_DS362236.1_40060_38915 or NZ_DS362241.1_117637_119247 or NZ_DS362247.1_263110_261971 or NZ_DS362249.1_19696_18503.
- 2-Oxoglutarate + L-Tyrosine <=> L-Glutamate + p-hydroxyphenylpyruvate in the cytosol. L-Tyrosine:2-oxoglutarate aminotransferase (EC 2.6.1.1), encoded by NZ_DS362220.1_144831_143671 or NZ_DS362231.1_21571_22740 or NZ_DS362236.1_40060_38915 or NZ_DS362241.1_117637_119247 or NZ_DS362247.1_263110_261971 or NZ_DS362249.1_19696_18503.
- 2-Oxoglutarate + L-Cysteine <=> L-Glutamate + Mercaptopyruvate in the cytosol. L-Cysteine:2-oxoglutarate aminotransferase (EC 2.6.1.1), encoded by NZ_DS362220.1_144831_143671 or NZ_DS362231.1_21571_22740 or NZ_DS362236.1_40060_38915 or NZ_DS362241.1_117637_119247 or NZ_DS362247.1_263110_261971 or NZ_DS362249.1_19696_18503.
- 2-Oxoglutarate + L-Cysteate <=> L-Glutamate + 3-Sulfopyruvate in the cytosol. L-Cysteate:2-oxoglutarate aminotransferase (EC 2.6.1.1), encoded by NZ_DS362220.1_144831_143671 or NZ_DS362231.1_21571_22740 or NZ_DS362236.1_40060_38915 or NZ_DS362241.1_117637_119247 or NZ_DS362247.1_263110_261971 or NZ_DS362249.1_19696_18503.
- 2-Oxoglutarate + 3-Sulfinoalanine <=> L-Glutamate + 3-Sulfinopyruvate in the cytosol. 3-Sulfino-L-alanine:2-oxoglutarate aminotransferase (EC 2.6.1.1), encoded by NZ_DS362220.1_144831_143671 or NZ_DS362231.1_21571_22740 or NZ_DS362236.1_40060_38915 or NZ_DS362241.1_117637_119247 or NZ_DS362247.1_263110_261971 or NZ_DS362249.1_19696_18503.
- 2-Oxoglutarate + (2S,4R)-2-amino-4-hydroxypentanedioate <=> L-Glutamate + (2R)-2-hydroxy-4-oxopentanedioate in the cytosol. L-erythro-4-Hydroxyglutamate:2-oxoglutarate aminotransferase (EC 2.6.1.1), encoded by NZ_DS362220.1_144831_143671 or NZ_DS362231.1_21571_22740 or NZ_DS362236.1_40060_38915 or NZ_DS362241.1_117637_119247 or NZ_DS362247.1_263110_261971 or NZ_DS362249.1_19696_18503.

Genes: NZ_DS362244.1_278400_281072, NZ_DS362242.1_26243_28486, NZ_DS362233.1_7377_6394, NZ_DS362244.1_249573_249998, NZ_DS362240.1_101094_102251, NZ_DS362241.1_127394_128461, NZ_DS362247.1_146690_147550, NZ_DS362220.1_144831_143671, NZ_DS362231.1_21571_22740, NZ_DS362236.1_40060_38915, NZ_DS362241.1_117637_119247, NZ_DS362247.1_263110_261971, NZ_DS362249.1_19696_18503

Subsystem: C4 photosynthetic carbon assimilation cycle, NAD-ME type